Secondary transporters in an organism or community that the file does not name
Subsystem of JX_bin_5_pep (JianfengLiu1/Biohydrogen_GEMs_iMeta), a genome-scale metabolic model of an organism or community that the file does not name. It holds 3 reactions and 2 genes.
The model file names no subsystems; reactions are grouped by the subsystem or pathway that their identifiers have in BiGG, VMH, KEGG or MetaCyc, so a group may be only a fragment of its pathway.

1. ABG4t2
   4-aminobenzoate-glutamate [extracellular space] + H+ [extracellular space] -> 4-aminobenzoate-glutamate [cytosol] + H+ [cytosol]
   Genes: JX_bin_5_GM001841

2. CAt6
   Calcium [cytosol] + Sodium [extracellular space] <-> Calcium [extracellular space] + Sodium [cytosol]

3. Major Facilitator(MFS) TCDB:2.A.1.14.6 (r2136)
   Sodium [extracellular space] + Phosphate [extracellular space] -> Sodium [cytosol] + Phosphate [cytosol]
   Genes: JX_bin_5_GM001373